Glycerophospholipid metabolism in Neisseria meningitidis
Subsystem of 487.3172 (emmamglass/ProbioticsAndWomensHealth), a genome-scale metabolic model of Neisseria meningitidis. It holds 20 reactions and 13 genes.
The model file names no subsystems; reactions are grouped by the subsystem or pathway that their identifiers have in BiGG, VMH, KEGG or MetaCyc, so a group may be only a fragment of its pathway.
The model names genes by KEGG entries, such as lbj:LBJ_1632. These are probably homologs, not this organism's own genes.

1. Phsophatidyl-L-serine carboxy-lyase (rxn06090_c), EC 4.1.1.65
   H+ + ps_BS ⇌ Phosphatidylethanolamine + CO2  (cytosol)
   Genes: lbj:LBJ_1632 or lbl:LBL_1850 or nmt:NMV_1425

2. Phosphatidylethanolamine 2-acylhydrolase (rxn06088_c), EC 3.1.1.4
   H2O + Phosphatidylethanolamine ⇌ L-2-Lysophosphatidylethanolamine + Carboxylic acid + H+  (cytosol)
   Genes: nmw:NMAA_1476

3. L-2-Lysophosphatidylethanolamine aldehydohydrolase (rxn02450_c), EC 3.1.1.5
   L-1-Lysophosphatidylethanolamine + H2O ⇌ Carboxylic acid + Glycerophosphoethanolamine + H+  (cytosol)
   Genes: aym:YM304_37040

4. 1-Acyl-sn-glycero-3-phosphoethanolamine aldehydohydrolase (rxn06375_c), EC 3.1.1.5
   L-2-Lysophosphatidylethanolamine + H2O ⇌ Carboxylic acid + H+ + Glycerophosphoethanolamine  (cytosol)
   Genes: aym:YM304_37040

5. 2-Lysophosphatidylcholine Acylhydrolase (rxn15666_c), EC 3.1.1.5
   2-Lysolecithin + H2O ⇌ Carboxylic acid + H+ + Glycerophosphocholine  (cytosol)
   Genes: aym:YM304_37040

6. Phosphatidylserine 1-acylhydrolase (rxn06562_c), EC 3.1.1.32
   H2O + ps_BS ⇌ 2-Acyl-sn-glycero-3-phosphoserine + Carboxylic acid + H+  (cytosol)
   Genes: nmw:NMAA_1476

7. Phosphatidylethanolamine 1-acylhydrolase (rxn06089_c), EC 3.1.1.32
   H2O + Phosphatidylethanolamine ⇌ Carboxylic acid + H+ + L-1-Lysophosphatidylethanolamine  (cytosol)
   Genes: nmw:NMAA_1476

8. 2-Acyl-sn-glycero-3-phosphocholine acylhydrolase (rxn15365_c), EC 3.1.1.5
   3-Lysolecithin + H2O ⇌ Glycerophosphocholine + Fatty acid + H+  (cytosol)
   Genes: aym:YM304_37040

9. Phosphatidylcholine 2-acylhydrolase (rxn15169_c), EC 3.1.1.4
   Lecithin + H2O ⇌ H+ + 2-Lysolecithin + Fatty acid  (cytosol)
   Genes: nmw:NMAA_1476

10. Phosphatidylcholine 1-acylhydrolase (rxn15170_c), EC 3.1.1.32
   H2O + Lecithin ⇌ H+ + 3-Lysolecithin + Fatty acid  (cytosol)
   Genes: nmw:NMAA_1476

11. Phosphatidylglycerophosphate phosphohydrolase (rxn06080_c), EC 3.1.3.27
   Phosphatidylglycerophosphate + H2O ⇌ Phosphate + Phosphatidylglycerol  (cytosol)
   Genes: nme:NMB0386

12. Cdp-Diacylglycerol:Phosphatidylglycerol 3-Phosphatidyltransferase (rxn06081_c), EC 2.7.8.-
   Phosphatidylglycerol + CDP-diacylglycerol ⇌ Cardiolipin + CMP + H+  (cytosol)
   Genes: nmq:NMBM04240196_0634

13. cardiolipin synthase (rxn07267_c), EC 2.7.8.-
   2 Phosphatidylglycerol ⇌ Glycerol + Cardiolipin  (cytosol)
   Genes: xph:XppCFBP6546_13635 or poa:CW731_04880

14. Phosphatidylglycerol cholinephosphohydrolase (rxn06079_c), EC 3.1.4.3
   Phosphatidylglycerol + H2O ⇌ H+ + Glycerol-3-phosphate + 1,2-Diacyl-sn-glycerol  (cytosol)

15. 1.1.1.8-RXN (rxn37873_c), EC 1.1.1.94
   Glycerol-3-phosphate + NAD ⇌ NADH + H+ + Glycerone-phosphate  (cytosol)
   Genes: nme:NMB2060

16. Glycerol-3-Phosphate Dehydrogenase (Nad(P)+)-(Nadp) (rxn31786_c), EC 1.1.1.94
   NADP + Glycerol-3-phosphate ⇌ NADPH + H+ + Glycerone-phosphate  (cytosol)
   Genes: nme:NMB2060

17. CTP:sn-glycerol-3-phosphate cytidylyltransferase (rxn00621_c), EC 2.7.7.39
   CTP + Glycerol-3-phosphate ⇌ PPi + CDPglycerol  (cytosol)

18. Ethanolamine Ammonia-Lyase (Acetaldehyde-Forming) (rxn00539_c), EC 4.3.1.7
   Aminoethanol → NH3 + Acetaldehyde  (cytosol)
   Genes: tjr:TherJR_0036

19. CTP:phosphatidate cytidyltransferase (rxn06043_c), EC 2.7.7.41
   CTP + 1,2-diacyl-sn-glycerol 3-phosphate ⇌ PPi + CDP-diacylglycerol  (cytosol)
   Genes: nmn:NMCC_1967

20. S-adenosylmethionine:diacylglycerylhomoserine N-methyltransferase (diacylglyceryl-N,N,N-trimethylhomoserine-forming) (rxn15943_c)
   DGHS + 3 S-Adenosyl-L-methionine ⇌ DGTS + 3 S-Adenosyl-homocysteine + 3 H+  (cytosol)
   Genes: aak:AA2016_2790

Genes: nmq:NMBM04240196_0634, aym:YM304_37040, xph:XppCFBP6546_13635, poa:CW731_04880, lbj:LBJ_1632, lbl:LBL_1850, nmt:NMV_1425, nme:NMB2060, nme:NMB0386, tjr:TherJR_0036, nmn:NMCC_1967, nmw:NMAA_1476, aak:AA2016_2790